Pathway: Metabolic pathways - Paenarthrobacter nicotinovorans (part 3 of 5)
KEGG pathway pnv01100
Organism: Paenarthrobacter nicotinovorans (Prokaryotes > Bacteria > Actinomycetota > Paenarthrobacter)
The steps and any description are KEGG's general ones. This genome's genes are matched to them by orthology.
Only part of this genome's gene assignments is listed here.

Methionine degradation (module M00035, partly present):
1. L-Methionine <=> S-Adenosyl-L-methionine. Orthophosphate + Diphosphate + S-Adenosyl-L-methionine <=> ATP + L-Methionine + H2O (R00177, EC 2.5.1.6). Catalysed by S-adenosylmethionine synthetase: metK (JMY29_10730).
2. S-Adenosyl-L-methionine <=> S-Adenosyl-L-homocysteine. S-Adenosyl-L-methionine + DNA cytosine <=> S-Adenosyl-L-homocysteine + 5-Methylcytosine in DNA (R04858, EC 2.1.1.37). Catalysed by DNA (cytosine-5)-methyltransferase 1: JMY29_05510.
3. S-Adenosyl-L-homocysteine <=> L-Homocysteine. S-Adenosyl-L-homocysteine + H2O <=> Adenosine + L-Homocysteine (R00192, EC 3.13.2.1). Catalysed by adenosylhomocysteinase: ahcY (JMY29_06265).
4. L-Serine + L-Homocysteine <=> L-Cystathionine. Reaction R01290.

Guanine ribonucleotide biosynthesis, IMP => GDP,GTP (module M00050, partly present):
1. IMP <=> Xanthosine 5'-phosphate. IMP + NAD+ + H2O <=> Xanthosine 5'-phosphate + NADH + H+ (R01130, EC 1.1.1.205). Catalysed by IMP dehydrogenase: guaB (JMY29_13805).
2. Xanthosine 5'-phosphate <=> GMP. Reaction R01230 or R01231.
3. GMP <=> GDP. ATP + GMP <=> ADP + GDP (R00332, EC 2.7.4.8). Catalysed by guanylate kinase: gmk (JMY29_10745).
4. GDP <=> GTP. ATP + GDP <=> ADP + GTP (R00330, EC 2.7.4.6). Catalysed by nucleoside-diphosphate kinase: ndk.

Threonine biosynthesis, aspartate => homoserine => threonine (module M00018, partly present):
1. L-Aspartate <=> 4-Phospho-L-aspartate. Reaction R00480.
2. 4-Phospho-L-aspartate <=> L-Aspartate 4-semialdehyde. Reaction R02291 (asd), as in step 2 of module M00016.
3. L-Aspartate 4-semialdehyde <=> L-Homoserine. Reaction R01773 or R01775.
4. L-Homoserine <=> O-Phospho-L-homoserine. ATP + L-Homoserine <=> ADP + O-Phospho-L-homoserine (R01771, EC 2.7.1.39). Catalysed by homoserine kinase: thrB (JMY29_12465).
5. O-Phospho-L-homoserine <=> L-Threonine. O-Phospho-L-homoserine + H2O <=> L-Threonine + Orthophosphate (R01466, EC 4.2.3.1). Catalysed by threonine synthase: thrC (JMY29_12470).

Molybdenum cofactor biosynthesis, GTP => molybdenum cofactor (module M00880, partly present):
1. GTP <=> (8S)-3',8-Cyclo-7,8-dihydroguanosine 5'-triphosphate. GTP + S-Adenosyl-L-methionine + Reduced acceptor <=> (8S)-3',8-Cyclo-7,8-dihydroguanosine 5'-triphosphate + 5'-Deoxyadenosine + L-Methionine + Acceptor (R09394, EC 4.1.99.22). Catalysed by GTP 3',8-cyclase: moaA (JMY29_07455), moaA (JMY29_20720).
2. (8S)-3',8-Cyclo-7,8-dihydroguanosine 5'-triphosphate <=> Precursor Z. (8S)-3',8-Cyclo-7,8-dihydroguanosine 5'-triphosphate + H2O <=> Precursor Z + Diphosphate (R11372, EC 4.6.1.17). Catalysed by cyclic pyranopterin monophosphate synthase: moaC (JMY29_07480), moaC (JMY29_20730).
3. Precursor Z <=> Molybdopterin. Precursor Z + 2 Thiocarboxy-[sulfur-carrier protein] <=> Molybdopterin + 2 Sulfur-carrier protein (R09395, EC 2.8.1.12). Catalysed by molybdopterin synthase catalytic subunit: moaE (JMY29_20735).
4. Molybdopterin <=> Adenylated molybdopterin. Reaction R09726.
5. Adenylated molybdopterin <=> Molybdoenzyme molybdenum cofactor. Reaction R09735.

Pantothenate biosynthesis, 2-oxoisovalerate/spermine => pantothenate (module M00913, partly present):
1. 3-Methyl-2-oxobutanoic acid <=> 2-Dehydropantoate. 5,10-Methylenetetrahydrofolate + 3-Methyl-2-oxobutanoic acid + H2O <=> Tetrahydrofolate + 2-Dehydropantoate (R01226, EC 2.1.2.11). Catalysed by 3-methyl-2-oxobutanoate hydroxymethyltransferase: panB (JMY29_08230).
2. 2-Dehydropantoate <=> (R)-Pantoate. Reaction R02472.
3. New starting compound: Spermine <=> 3-Aminopropanal. Reaction R09076.
4. 3-Aminopropanal <=> beta-Alanine. 3-Aminopropanal + NAD+ + H2O <=> beta-Alanine + NADH + H+ (R00904, EC 1.2.1.3). Catalysed by aldehyde dehydrogenase (NAD+): JMY29_09545.
5. (R)-Pantoate + beta-Alanine <=> Pantothenate. ATP + (R)-Pantoate + beta-Alanine <=> AMP + Diphosphate + Pantothenate (R02473, EC 6.3.2.1). Catalysed by pantoate--beta-alanine ligase: panC (JMY29_00710).

Thiamine salvage pathway, HMP/HET => TMP (module M00899, partly present):
1. 5-(2-Hydroxyethyl)-4-methylthiazole <=> 4-Methyl-5-(2-phosphooxyethyl)thiazole. Reaction R04448.
2. New starting compound: 4-Amino-5-hydroxymethyl-2-methylpyrimidine <=> 4-Amino-2-methyl-5-(phosphooxymethyl)pyrimidine. ATP + 4-Amino-5-hydroxymethyl-2-methylpyrimidine <=> ADP + 4-Amino-2-methyl-5-(phosphooxymethyl)pyrimidine (R03471, EC 2.7.1.49). Catalysed by hydroxymethylpyrimidine/phosphomethylpyrimidine kinase: thiD.
3. 4-Amino-2-methyl-5-(phosphooxymethyl)pyrimidine <=> 4-Amino-5-hydroxymethyl-2-methylpyrimidine diphosphate. Reaction R04509 (thiD), as in step 7 of module M00895.
4. 4-Amino-5-hydroxymethyl-2-methylpyrimidine diphosphate + 4-Methyl-5-(2-phosphooxyethyl)thiazole <=> Thiamin monophosphate. 4-Amino-5-hydroxymethyl-2-methylpyrimidine diphosphate + 4-Methyl-5-(2-phosphooxyethyl)thiazole <=> Diphosphate + Thiamin monophosphate (R03223, EC 2.5.1.3). Catalysed by thiamine-phosphate pyrophosphorylase: thiE.

Glycogen degradation, glycogen => glucose-6P (module M00855, partly present):
1. Starch <=> D-Glucose 1-phosphate. Starch + Orthophosphate <=> Amylose + D-Glucose 1-phosphate (R02111, EC 2.4.1.1). Catalysed by glycogen phosphorylase: glgP (JMY29_04020); glycogen debranching enzyme: glgX (JMY29_04005).
2. D-Glucose 1-phosphate <=> D-Glucose 6-phosphate (R08639, EC 5.4.2.2). Catalysed by phosphoglucomutase: pgm.

Guanine ribonucleotide degradation, GMP => Urate (module M00959, partly present):
1. GMP <=> Guanosine. GMP + H2O <=> Guanosine + Orthophosphate (R01227, EC 3.1.3.5). Catalysed by 5'-nucleotidase: JMY29_03760; 5'-nucleotidase: JMY29_02475.
2. Guanosine <=> Guanine. Guanosine + Orthophosphate <=> Guanine + alpha-D-Ribose 1-phosphate (R02147, EC 2.4.2.1). Catalysed by purine-nucleoside phosphorylase: JMY29_06580.
3. Guanine <=> Xanthine. Reaction R01676.
4. Xanthine <=> Urate. Reaction R02103 or R02107.

Sulfoquinovose degradation, sulfoglycolytic Embden-Meyerhof pathway, beta-sulfoquinovose => (S)-DHPS (module M01049, partly present):
1. 6-Sulfo-beta-D-quinovose <=> 6-Deoxy-6-sulfo-D-fructose. Reaction R10765.
2. 6-Deoxy-6-sulfo-D-fructose <=> 6-Deoxy-6-sulfo-D-fructose 1-phosphate. ATP + 6-Deoxy-6-sulfo-D-fructose <=> ADP + 6-Deoxy-6-sulfo-D-fructose 1-phosphate (R10970, EC 2.7.1.184). Catalysed by sulfofructose kinase: JMY29_17315.
3. 6-Deoxy-6-sulfo-D-fructose 1-phosphate <=> (2S)-3-Sulfolactaldehyde. 6-Deoxy-6-sulfo-D-fructose 1-phosphate <=> Glycerone phosphate + (2S)-3-Sulfolactaldehyde (R10760, EC 4.1.2.57). Catalysed by sulfofructosephosphate aldolase: JMY29_17320.
4. (2S)-3-Sulfolactaldehyde <=> (2S)-2,3-Dihydroxypropane-1-sulfonate. Reaction R10719.

Further reactions:
  trans-Hexadec-2-enoyl-CoA <=> (S)-3-Hydroxyhexadecanoyl-CoA. (S)-3-Hydroxyhexadecanoyl-CoA <=> trans-Hexadec-2-enoyl-CoA + H2O (R04738, EC 4.2.1.17). Catalysed by enoyl-CoA hydratase: JMY29_02310.
  trans-Tetradec-2-enoyl-CoA <=> (S)-3-Hydroxytetradecanoyl-CoA. (S)-3-Hydroxytetradecanoyl-CoA <=> trans-Tetradec-2-enoyl-CoA + H2O (R04740, EC 4.2.1.17). Catalysed by enoyl-CoA hydratase: JMY29_02310.
  2-trans-Dodecenoyl-CoA <=> (S)-3-Hydroxydodecanoyl-CoA. (S)-3-Hydroxydodecanoyl-CoA <=> 2-trans-Dodecenoyl-CoA + H2O (R04170, EC 4.2.1.17). Catalysed by enoyl-CoA hydratase: JMY29_02310.
  trans-Dec-2-enoyl-CoA <=> (S)-Hydroxydecanoyl-CoA. (S)-Hydroxydecanoyl-CoA <=> trans-Dec-2-enoyl-CoA + H2O (R04744, EC 4.2.1.17). Catalysed by enoyl-CoA hydratase: JMY29_02310.
  trans-Oct-2-enoyl-CoA <=> (S)-3-Hydroxyoctanoyl-CoA. (S)-3-Hydroxyoctanoyl-CoA <=> trans-Oct-2-enoyl-CoA + H2O (R04746, EC 4.2.1.17). Catalysed by enoyl-CoA hydratase: JMY29_02310.
  trans-Hex-2-enoyl-CoA <=> (S)-Hydroxyhexanoyl-CoA. (S)-Hydroxyhexanoyl-CoA <=> trans-Hex-2-enoyl-CoA + H2O (R04749, EC 4.2.1.17). Catalysed by enoyl-CoA hydratase: JMY29_02310.
  3-Oxohexanoyl-CoA <=> Butanoyl-CoA + Acetyl-CoA. Acetyl-CoA + Butanoyl-CoA <=> CoA + 3-Oxohexanoyl-CoA (R01177, EC 2.3.1.9). Catalysed by acetyl-CoA C-acetyltransferase: JMY29_02140, JMY29_06080, JMY29_09990, JMY29_10150, JMY29_14255.
  Crotonoyl-CoA <=> (S)-3-Hydroxybutanoyl-CoA. (S)-3-Hydroxybutanoyl-CoA <=> Crotonoyl-CoA + H2O (R03026, EC 4.2.1.150, 4.2.1.17). Catalysed by enoyl-CoA hydratase: JMY29_02310; short-chain-enoyl-CoA hydratase: JMY29_15585.
  Acetoacetyl-CoA <=> Acetyl-CoA. 2 Acetyl-CoA <=> CoA + Acetoacetyl-CoA (R00238, EC 2.3.1.9). Catalysed by acetyl-CoA C-acetyltransferase: JMY29_02140, JMY29_06080, JMY29_09990, JMY29_10150, JMY29_14255.
  Acetyl-CoA <=> Malonyl-CoA. ATP + Acetyl-CoA + HCO3- <=> ADP + Orthophosphate + Malonyl-CoA (R00742, EC 6.4.1.2). Catalysed by acetyl-CoA/propionyl-CoA/long-chain acyl-CoA carboxylase, biotin carboxylase, biotin carboxyl carrier protein: JMY29_00290, JMY29_06615.
  3-Oxopropanoate <=> 3-Hydroxypropanoate. 3-Hydroxypropanoate + NADP+ <=> 3-Oxopropanoate + NADPH + H+ (R09289, EC 1.1.1.-). Catalysed by 3-hydroxypropanoate dehydrogenase: JMY29_00505.
  3-Hydroxypropionyl-CoA <=> Propenoyl-CoA. 3-Hydroxypropionyl-CoA <=> Propenoyl-CoA + H2O (R03045, EC 4.2.1.17). Catalysed by enoyl-CoA hydratase: JMY29_02310.
  Propanoyl-CoA <=> (S)-Methylmalonyl-CoA. ATP + Propanoyl-CoA + HCO3- <=> ADP + Orthophosphate + (S)-Methylmalonyl-CoA (R01859, EC 6.4.1.3). Catalysed by acetyl-CoA/propionyl-CoA/long-chain acyl-CoA carboxylase, biotin carboxylase, biotin carboxyl carrier protein: JMY29_00290, JMY29_06615.
  Pyruvate <=> Phosphoenolpyruvate. ATP + Pyruvate + H2O <=> AMP + Phosphoenolpyruvate + Orthophosphate (R00199, EC 2.7.9.2). Catalysed by pyruvate, water dikinase: ppsA (JMY29_09355).
  Phosphoenolpyruvate <=> Oxaloacetate. Orthophosphate + Oxaloacetate <=> H2O + Phosphoenolpyruvate + CO2 (R00345, EC 4.1.1.31). Catalysed by phosphoenolpyruvate carboxylase: ppc (JMY29_03395).
  Pyruvate <=> Oxaloacetate. ATP + Pyruvate + HCO3- <=> ADP + Orthophosphate + Oxaloacetate (R00344, EC 6.4.1.1). Catalysed by pyruvate carboxylase: JMY29_08010.
  2-Oxoglutarate <=> L-Glutamate. L-Glutamate + NADP+ + H2O <=> 2-Oxoglutarate + Ammonia + NADPH + H+ (R00248, EC 1.4.1.13, 1.4.1.4). Catalysed by glutamate dehydrogenase (NADP+): gdhA (JMY29_15865); glutamate synthase (NADPH) large chain: gltB (JMY29_08750).
  GTP <=> Formamidopyrimidine nucleoside triphosphate. GTP + H2O <=> Formamidopyrimidine nucleoside triphosphate (R00428, EC 3.5.4.16). Catalysed by GTP cyclohydrolase IA: folE (JMY29_00670).
  Formamidopyrimidine nucleoside triphosphate <=> 2,5-Diaminopyrimidine nucleoside triphosphate. Formamidopyrimidine nucleoside triphosphate + H2O <=> 2,5-Diaminopyrimidine nucleoside triphosphate + Formate (R05046, EC 3.5.4.16). Catalysed by GTP cyclohydrolase IA: folE.
  2,5-Diaminopyrimidine nucleoside triphosphate <=> 2,5-Diamino-6-(5'-triphosphoryl-3',4'-trihydroxy-2'-oxopentyl)-amino-4-oxopyrimidine (R05048, EC 3.5.4.16). Catalysed by GTP cyclohydrolase IA: folE.
  2,5-Diamino-6-(5'-triphosphoryl-3',4'-trihydroxy-2'-oxopentyl)-amino-4-oxopyrimidine <=> 7,8-Dihydroneopterin 3'-triphosphate. 7,8-Dihydroneopterin 3'-triphosphate + H2O <=> 2,5-Diamino-6-(5'-triphosphoryl-3',4'-trihydroxy-2'-oxopentyl)-amino-4-oxopyrimidine (R04639, EC 3.5.4.16). Catalysed by GTP cyclohydrolase IA: folE.
  7,8-Dihydroneopterin <=> 6-(Hydroxymethyl)-7,8-dihydropterin. 7,8-Dihydroneopterin <=> Glycolaldehyde + 6-(Hydroxymethyl)-7,8-dihydropterin (R03504, EC 4.1.2.25). Catalysed by 7,8-dihydroneopterin aldolase/epimerase/oxygenase: folB (JMY29_00680).
  6-(Hydroxymethyl)-7,8-dihydropterin <=> 6-Hydroxymethyl-7,8-dihydropterin diphosphate. ATP + 6-(Hydroxymethyl)-7,8-dihydropterin <=> AMP + 6-Hydroxymethyl-7,8-dihydropterin diphosphate (R03503, EC 2.7.6.3). Catalysed by 2-amino-4-hydroxy-6-hydroxymethyldihydropteridine diphosphokinase: folK (JMY29_00685).
  6-(Hydroxymethyl)-7,8-dihydropterin <=> Dihydropteroate. 6-(Hydroxymethyl)-7,8-dihydropterin + 4-Aminobenzoate <=> Dihydropteroate + H2O (R03066, EC 2.5.1.15). Catalysed by dihydropteroate synthase: folP (JMY29_00675).
  6-Hydroxymethyl-7,8-dihydropterin diphosphate <=> Dihydropteroate. 6-Hydroxymethyl-7,8-dihydropterin diphosphate + 4-Aminobenzoate <=> Diphosphate + Dihydropteroate (R03067, EC 2.5.1.15). Catalysed by dihydropteroate synthase: folP.
  Phosphoenolpyruvate <=> Pyruvate. ATP + Pyruvate <=> ADP + Phosphoenolpyruvate (R00200, EC 2.7.1.40). Catalysed by pyruvate kinase: pyk (JMY29_08760).
  5-Aminopentanoate <=> 5-Oxopentanoate. 5-Aminopentanoate + 2-Oxoglutarate <=> 5-Oxopentanoate + L-Glutamate (R02274, EC 2.6.1.48). Catalysed by 4-aminobutyrate aminotransferase / (S)-3-amino-2-methylpropionate transaminase / 5-aminovalerate transaminase: gabT.
  5-Oxopentanoate <=> Glutarate. 5-Oxopentanoate + NAD+ + H2O <=> Glutarate + NADH + H+ (R02401, EC 1.2.1.20). Catalysed by succinate-semialdehyde dehydrogenase / glutarate-semialdehyde dehydrogenase: JMY29_20450.
  (S)-2-Hydroxyglutarate <=> 2-Oxoglutarate. (S)-2-Hydroxyglutarate + Quinone <=> 2-Oxoglutarate + Hydroquinone (R12217, EC 1.1.5.13). Catalysed by (S)-2-hydroxyglutarate dehydrogenase: lhgO (JMY29_04385).
  L-Lysine <=> D-Lysine (R00460, EC 5.1.1.10). Catalysed by amino-acid racemase: alr (JMY29_19955).
  L-Serine <=> Hydroxypyruvate. L-Serine + Glyoxylate <=> Hydroxypyruvate + Glycine (R00588, EC 2.6.1.45). Catalysed by alanine-glyoxylate transaminase / serine-glyoxylate transaminase / serine-pyruvate transaminase: JMY29_16860.
  D-Glycerate <=> 2-Phospho-D-glycerate. D-Glycerate + ATP <=> 2-Phospho-D-glycerate + ADP (R08572, EC 2.7.1.165). Catalysed by glycerate 2-kinase: JMY29_00380.
  2-Phosphoglycolate <=> Glycolate. 2-Phosphoglycolate + H2O <=> Glycolate + Orthophosphate (R01334, EC 3.1.3.18). Catalysed by phosphoglycolate phosphatase: JMY29_09820.
  Glyoxylate + L-Glutamate <=> 2-Oxoglutarate + Glycine. Glycine + 2-Oxoglutarate <=> Glyoxylate + L-Glutamate (R00372, EC 2.6.1.44). Catalysed by alanine-glyoxylate transaminase / serine-glyoxylate transaminase / serine-pyruvate transaminase: JMY29_16860.
  Glyoxylate <=> Glycine. L-Alanine + Glyoxylate <=> Pyruvate + Glycine (R00369, EC 2.6.1.44). Catalysed by alanine-glyoxylate transaminase / serine-glyoxylate transaminase / serine-pyruvate transaminase: JMY29_16860.
  GTP <=> 2,5-Diamino-6-(5-phospho-D-ribosylamino)pyrimidin-4(3H)-one. GTP + 4 H2O <=> Formate + 2,5-Diamino-6-(5-phospho-D-ribosylamino)pyrimidin-4(3H)-one + 2 Orthophosphate (R00425, EC 3.5.4.25). Catalysed by GTP cyclohydrolase II: ribA (JMY29_08680).
  2,5-Diamino-6-(5-phospho-D-ribosylamino)pyrimidin-4(3H)-one <=> 5-Amino-6-(5'-phosphoribosylamino)uracil. 2,5-Diamino-6-(5-phospho-D-ribosylamino)pyrimidin-4(3H)-one + H2O <=> 5-Amino-6-(5'-phosphoribosylamino)uracil + Ammonia (R03459, EC 3.5.4.26). Catalysed by diaminohydroxyphosphoribosylaminopyrimidine deaminase / 5-amino-6-(5-phosphoribosylamino)uracil reductase: ribD (JMY29_08665).
  5-Amino-6-(5'-phosphoribosylamino)uracil <=> 5-Amino-6-(5'-phospho-D-ribitylamino)uracil. 5-Amino-6-(5'-phospho-D-ribitylamino)uracil + NADP+ <=> 5-Amino-6-(5'-phosphoribosylamino)uracil + NADPH + H+ (R03458, EC 1.1.1.193). Catalysed by diaminohydroxyphosphoribosylaminopyrimidine deaminase / 5-amino-6-(5-phosphoribosylamino)uracil reductase: ribD.
  D-Ribulose 5-phosphate <=> L-3,4-Dihydroxybutan-2-one 4-phosphate. D-Ribulose 5-phosphate <=> L-3,4-Dihydroxybutan-2-one 4-phosphate + Formate (R07281, EC 4.1.99.12). Catalysed by 3,4-dihydroxy 2-butanone 4-phosphate synthase: ribB (JMY29_08675).
  5-Amino-6-(1-D-ribitylamino)uracil + L-3,4-Dihydroxybutan-2-one 4-phosphate <=> 6,7-Dimethyl-8-(D-ribityl)lumazine. 5-Amino-6-(1-D-ribitylamino)uracil + L-3,4-Dihydroxybutan-2-one 4-phosphate <=> 6,7-Dimethyl-8-(D-ribityl)lumazine + 2 H2O + Orthophosphate (R04457, EC 2.5.1.78). Catalysed by 6,7-dimethyl-8-ribityllumazine synthase: ribH (JMY29_08685).
  Riboflavin <=> FMN. ATP + Riboflavin <=> ADP + FMN (R00549, EC 2.7.1.26). Catalysed by riboflavin kinase / FMN adenylyltransferase: JMY29_07425.
  FMN <=> FAD. ATP + FMN <=> Diphosphate + FAD (R00161, EC 2.7.7.2). Catalysed by riboflavin kinase / FMN adenylyltransferase: JMY29_07425.
  2-Methoxy-6-all-trans-polyprenyl-1,4-benzoquinol <=> 5-Methoxy-2-methyl-3-(all-trans-polyprenyl)benzene-1,4-diol. S-Adenosyl-L-methionine + 2-Methoxy-6-all-trans-polyprenyl-1,4-benzoquinol <=> S-Adenosyl-L-homocysteine + 5-Methoxy-2-methyl-3-(all-trans-polyprenyl)benzene-1,4-diol (R09737, EC 2.1.1.201). Catalysed by demethylmenaquinone methyltransferase / 2-methoxy-6-polyprenyl-1,4-benzoquinol methylase: JMY29_15000.
  D-Xylulose <=> D-Xylulose 5-phosphate. ATP + D-Xylulose <=> ADP + D-Xylulose 5-phosphate (R01639, EC 2.7.1.17). Catalysed by xylulokinase: JMY29_17870.
  L-Homoserine <=> O-Succinyl-L-homoserine. Succinyl-CoA + L-Homoserine <=> CoA + O-Succinyl-L-homoserine (R01777, EC 2.3.1.46). Catalysed by homoserine O-acetyltransferase/O-succinyltransferase: JMY29_06915.
  trans-Cinnamate <=> cis-3-(3-Carboxyethenyl)-3,5-cyclohexadiene-1,2-diol. trans-Cinnamate + Oxygen + NADH + H+ <=> cis-3-(3-Carboxyethenyl)-3,5-cyclohexadiene-1,2-diol + NAD+ (R06783, EC 1.14.12.19). Catalysed by 3-phenylpropionate/trans-cinnamate dioxygenase ferredoxin component: JMY29_09965.
  Coproporphyrinogen III <=> Coproporphyrin III. Coproporphyrinogen III + 3 Oxygen <=> Coproporphyrin III + 3 Hydrogen peroxide (R04178, EC 1.3.3.15). Catalysed by protoporphyrinogen/coproporphyrinogen III oxidase: hemG.
  L-Tryptophan <=> L-Formylkynurenine. L-Tryptophan + Oxygen <=> L-Formylkynurenine (R00678, EC 1.13.11.11). Catalysed by tryptophan 2,3-dioxygenase: kynA (JMY29_09700).
  (2S,3R)-3-Hydroxybutane-1,2,3-tricarboxylate <=> Succinate. (2S,3R)-3-Hydroxybutane-1,2,3-tricarboxylate <=> Pyruvate + Succinate (R00409, EC 4.1.3.30). Catalysed by isocitrate/methylisocitrate lyase: aceA (JMY29_03235); methylisocitrate lyase: prpB (JMY29_07890).
  4-Methyl-2-oxopentanoate + Thiamin diphosphate <=> 3-Methyl-1-hydroxybutyl-ThPP + CO2 (R07601, EC 1.2.4.4). Catalysed by 2-oxoisovalerate dehydrogenase E1 component subunit alpha: pdhA (JMY29_18815); 2-oxoisovalerate dehydrogenase E1 component subunit beta: JMY29_07195, JMY29_12100, JMY29_18810.
  3-Methyl-1-hydroxybutyl-ThPP + Enzyme N6-(lipoyl)lysine <=> [Dihydrolipoyllysine-residue (2-methylpropanoyl)transferase] S-(3-methylbutanoyl)dihydrolipoyllysine + Thiamin diphosphate (R07602, EC 1.2.4.4). Catalysed by 2-oxoisovalerate dehydrogenase E1 component subunit alpha: pdhA; 2-oxoisovalerate dehydrogenase E1 component subunit beta: JMY29_07195, JMY29_12100, JMY29_18810.
  [Dihydrolipoyllysine-residue (2-methylpropanoyl)transferase] S-(3-methylbutanoyl)dihydrolipoyllysine <=> 3-Methylbutanoyl-CoA + Enzyme N6-(dihydrolipoyl)lysine. 3-Methylbutanoyl-CoA + Enzyme N6-(dihydrolipoyl)lysine <=> CoA + [Dihydrolipoyllysine-residue (2-methylpropanoyl)transferase] S-(3-methylbutanoyl)dihydrolipoyllysine (R04097, EC 2.3.1.168). Catalysed by 2-oxoisovalerate dehydrogenase E2 component (dihydrolipoyl transacylase): JMY29_07200, JMY29_15150, JMY29_18805.
  Oxaloacetate <=> L-Aspartate. L-Aspartate + 2-Oxoglutarate <=> Oxaloacetate + L-Glutamate (R00355, EC 2.6.1.1). Catalysed by aspartate aminotransferase: JMY29_18900.
  Pyruvate <=> L-Alanine. L-Alanine + 2-Oxoglutarate <=> Pyruvate + L-Glutamate (R00258, EC 2.6.1.2). Catalysed by alanine-synthesizing transaminase: JMY29_13550, JMY29_17420.
  Indoleglycerol phosphate <=> Indole. Indoleglycerol phosphate <=> Indole + D-Glyceraldehyde 3-phosphate (R02340, EC 4.2.1.20). Catalysed by tryptophan synthase alpha chain: trpA; tryptophan synthase beta chain: trpB.
  Acetate <=> Acetyl phosphate. ATP + Acetate <=> ADP + Acetyl phosphate (R00315, EC 2.7.2.1). Catalysed by acetate kinase: JMY29_09295.
  Acetate <=> Acetyl-CoA. ATP + Acetate + CoA <=> AMP + Diphosphate + Acetyl-CoA (R00235, EC 6.2.1.1). Catalysed by acetyl-CoA synthetase: JMY29_02330, acs (JMY29_16015).
  Formate + Tetrahydrofolate <=> 10-Formyltetrahydrofolate. Tetrahydrofolate + Formate + ATP <=> ADP + Orthophosphate + 10-Formyltetrahydrofolate (R00943, EC 6.3.4.3). Catalysed by formate--tetrahydrofolate ligase: JMY29_13905.
  2-Oxo-3-hydroxy-4-phosphobutanoate <=> O-Phospho-4-hydroxy-L-threonine. O-Phospho-4-hydroxy-L-threonine + 2-Oxoglutarate <=> 2-Oxo-3-hydroxy-4-phosphobutanoate + L-Glutamate (R05085, EC 2.6.1.52). Catalysed by phosphoserine aminotransferase: serC.
  IMP <=> Inosine. IMP + H2O <=> Inosine + Orthophosphate (R01126, EC 3.1.3.5). Catalysed by 5'-nucleotidase: JMY29_03760; 5'-nucleotidase: JMY29_02475.
  AMP <=> Adenosine. AMP + H2O <=> Adenosine + Orthophosphate (R00183, EC 3.1.3.5). Catalysed by 5'-nucleotidase: JMY29_03760; 5'-nucleotidase: JMY29_02475.
  Inosine <=> Hypoxanthine. Inosine + Orthophosphate <=> Hypoxanthine + alpha-D-Ribose 1-phosphate (R01863, EC 2.4.2.1). Catalysed by purine-nucleoside phosphorylase: JMY29_06580.
  2-trans,6-trans-Farnesal <=> Farnesoic acid. 2-trans,6-trans-Farnesal + NAD+ + H2O <=> Farnesoic acid + NADH + H+ (R08146, EC 1.2.1.3). Catalysed by aldehyde dehydrogenase (NAD+): JMY29_09545.
  4-Imidazolone-5-propanoate <=> N-Formimino-L-glutamate. 4-Imidazolone-5-propanoate + H2O <=> N-Formimino-L-glutamate (R02288, EC 3.5.2.7). Catalysed by imidazolonepropionase: hutI (JMY29_06860).
  N-Formimino-L-glutamate <=> L-Glutamate. N-Formimino-L-glutamate + H2O <=> L-Glutamate + Formamide (R02285, EC 3.5.3.8). Catalysed by formiminoglutamase: hutG (JMY29_01925).
  Isocitrate <=> Glyoxylate. Isocitrate <=> Succinate + Glyoxylate (R00479, EC 4.1.3.1). Catalysed by isocitrate/methylisocitrate lyase: aceA.
  (S)-Malate <=> Glyoxylate. (S)-Malate + CoA <=> Acetyl-CoA + H2O + Glyoxylate (R00472, EC 2.3.3.9). Catalysed by malate synthase: aceB (JMY29_03230), aceB (JMY29_16310).
  Dethiobiotin <=> Biotin. Dethiobiotin + Sulfur donor + 2 S-Adenosyl-L-methionine + 2 e- + 2 H+ <=> Biotin + 2 L-Methionine + 2 5'-Deoxyadenosine (R01078, EC 2.8.1.6). Catalysed by biotin synthase: bioB (JMY29_05130).
  Very-long-chain acyl-CoA <=> Very-long-chain alpha-carboxyacyl-CoA. ATP + Very-long-chain acyl-CoA + HCO3- <=> ADP + Orthophosphate + Very-long-chain alpha-carboxyacyl-CoA (R13256, EC 6.4.1.-). Catalysed by acetyl-CoA/propionyl-CoA/long-chain acyl-CoA carboxylase, biotin carboxylase, biotin carboxyl carrier protein: JMY29_00290, JMY29_06615.
  D-Glucuronate <=> D-Fructuronate (R01482, EC 5.3.1.12). Catalysed by glucuronate isomerase: uxaC (JMY29_02420).
  L-Tyrosine <=> 3-(4-Hydroxyphenyl)pyruvate. L-Tyrosine + 2-Oxoglutarate <=> 3-(4-Hydroxyphenyl)pyruvate + L-Glutamate (R00734, EC 2.6.1.1). Catalysed by aspartate aminotransferase: JMY29_18900.
  2-Hydroxy-5-carboxymethylmuconate semialdehyde <=> 5-Carboxymethyl-2-hydroxymuconate. 2-Hydroxy-5-carboxymethylmuconate semialdehyde + NAD+ + H2O <=> 5-Carboxymethyl-2-hydroxymuconate + NADH + H+ (R04418, EC 1.2.1.60). Catalysed by 5-carboxymethyl-2-hydroxymuconic-semialdehyde dehydrogenase: hpaE (JMY29_18935).
  L-Ribulose 5-phosphate <=> D-Xylulose 5-phosphate (R05850, EC 5.1.3.4). Catalysed by L-ribulose-5-phosphate 4-epimerase: JMY29_17885.
  D-Galacturonate <=> D-Tagaturonate (R01983, EC 5.3.1.12). Catalysed by glucuronate isomerase: uxaC.
  Acetoacetate <=> (R)-3-Hydroxybutanoate. (R)-3-Hydroxybutanoate + NAD+ <=> Acetoacetate + NADH + H+ (R01361, EC 1.1.1.30). Catalysed by 3-hydroxybutyrate dehydrogenase: JMY29_01860.
  (Z)-3-Peroxyaminoacrylate <=> Aminoacrylate (R09982). Catalysed by aminoacrylate peracid reductase: JMY29_17940.
  Sarcosine <=> Glycine. Sarcosine + H2O + Oxygen <=> Glycine + Formaldehyde + Hydrogen peroxide (R00610, EC 1.5.3.1). Catalysed by sarcosine oxidase: JMY29_05685; sarcosine oxidase, subunit gamma: JMY29_18550.
  Sarcosine <=> Glycine. Sarcosine + Tetrahydrofolate + Oxygen <=> Glycine + 5,10-Methylenetetrahydrofolate + Hydrogen peroxide (R12967, EC 1.5.3.24). Catalysed by sarcosine oxidase, subunit gamma: JMY29_18550.
  L-Glutamate + L-Cysteine <=> gamma-L-Glutamyl-L-cysteine. ATP + L-Glutamate + L-Cysteine <=> ADP + Orthophosphate + gamma-L-Glutamyl-L-cysteine (R00894, EC 6.3.2.2). Catalysed by glutamate---cysteine ligase / carboxylate-amine ligase: JMY29_17660.
  N4-Acetylaminobutanal <=> 4-Acetamidobutanoate. N4-Acetylaminobutanal + NAD+ + H2O <=> 4-Acetamidobutanoate + NADH + H+ (R05050, EC 1.2.1.3). Catalysed by aldehyde dehydrogenase (NAD+): JMY29_09545.
  (S)-1-Pyrroline-5-carboxylate <=> L-Proline. L-Proline + NADP+ <=> (S)-1-Pyrroline-5-carboxylate + NADPH + H+ (R01251, EC 1.5.1.2). Catalysed by pyrroline-5-carboxylate reductase: proC (JMY29_15895).
  Sulfate <=> Adenylyl sulfate. ATP + Sulfate <=> Diphosphate + Adenylyl sulfate (R00529, EC 2.7.7.4). Catalysed by sulfate adenylyltransferase subunit 1: JMY29_14950; sulfate adenylyltransferase subunit 2: cysD (JMY29_14955).
  3'-Phosphoadenylyl sulfate <=> Sulfite. Thioredoxin + 3'-Phosphoadenylyl sulfate <=> Thioredoxin disulfide + Sulfite + Adenosine 3',5'-bisphosphate (R02021, EC 1.8.4.8). Catalysed by phosphoadenosine phosphosulfate reductase: JMY29_14960.
  (R)-2-Methylmalate <=> 2-Methylmaleate. (R)-2-Methylmalate <=> 2-Methylmaleate + H2O (R03896, EC 4.2.1.35). Catalysed by 3-isopropylmalate/(R)-2-methylmalate dehydratase large subunit: leuC; 3-isopropylmalate/(R)-2-methylmalate dehydratase small subunit: leuD.
  2-Methylmaleate <=> D-erythro-3-Methylmalate. 2-Methylmaleate + H2O <=> D-erythro-3-Methylmalate (R03898, EC 4.2.1.35). Catalysed by 3-isopropylmalate/(R)-2-methylmalate dehydratase large subunit: leuC; 3-isopropylmalate/(R)-2-methylmalate dehydratase small subunit: leuD.
  2,5-Dioxopentanoate <=> 2-Oxoglutarate. 2,5-Dioxopentanoate + NADP+ + H2O <=> 2-Oxoglutarate + NADPH + H+ (R00264, EC 1.2.1.3). Catalysed by aldehyde dehydrogenase (NAD+): JMY29_09545.
  (S)-1-Pyrroline-5-carboxylate <=> L-Proline. L-Proline + NAD+ <=> (S)-1-Pyrroline-5-carboxylate + NADH + H+ (R01248, EC 1.5.1.2). Catalysed by pyrroline-5-carboxylate reductase: proC.
  Phenylpyruvate <=> L-Phenylalanine. L-Phenylalanine + 2-Oxoglutarate <=> Phenylpyruvate + L-Glutamate (R00694, EC 2.6.1.1). Catalysed by aspartate aminotransferase: JMY29_18900.
  L-Ornithine <=> D-Ornithine (R00672, EC 5.1.1.10). Catalysed by amino-acid racemase: alr.
  Nitrite <=> Ammonia. Ammonia + 3 NAD+ + 2 H2O <=> Nitrite + 3 NADH + 3 H+ (R00787, EC 1.7.1.15). Catalysed by nitrite reductase (NADH) large subunit: nirB (JMY29_06555); nitrite reductase (NADH) small subunit: nirD (JMY29_06560).
  D-Arginine <=> 5-Guanidino-2-oxopentanoate. D-Arginine + Acceptor + H2O <=> 5-Guanidino-2-oxopentanoate + Ammonia + Reduced acceptor (R11018, EC 1.4.99.6). Catalysed by D-arginine dehydrogenase: JMY29_06855.
  UDP-N-acetyl-alpha-D-glucosamine <=> UDP-N-acetyl-D-mannosamine (R00420, EC 5.1.3.14). Catalysed by UDP-N-acetylglucosamine 2-epimerase (non-hydrolysing): wecB (JMY29_15175).
  UDP-alpha-D-galactose <=> UDP-alpha-D-galactofuranose (R00505, EC 5.4.99.9). Catalysed by UDP-galactopyranose mutase: glf (JMY29_12800).
